One subsystem of Path2Models BMID000000142430, a genome-scale metabolic model of Helicobacter pylori OK310: 23 reactions and 26 genes.
The model assigns no subsystems; reactions are grouped by the KEGG pathway of their KEGG reaction, so a group may be only a fragment of its pathway. Arrows are two-way because the pipeline did not curate directions.

1. selenophosphate:L-seryl-tRNASec selenium transferase, EC 2.9.1.1
   H(+) + phosphate + L-selenocysteinyl-tRNA(Sec) <-> selenophosphate + L-seryl-tRNA(Sec)  (intracellular)
   Genes: HPOK310_1363

2. L-serine:tRNASec ligase (AMP-forming), EC 6.1.1.11
   H(+) + ATP + L-serine + tRNA(Sec) <-> diphosphate(3-) + AMP + L-seryl-tRNA(Sec)  (intracellular)
   Genes: HPOK310_1329

3. L-glutamate:tRNA(Glu) ligase (AMP-forming), EC 6.1.1.17, 6.1.1.24
   ATP + L-glutamate + tRNA(Glu) <-> diphosphate(3-) + AMP + L-glutamyl-tRNA(Glu)  (intracellular)
   Genes: HPOK310_0457 or HPOK310_0637

4. Glu-tRNA(Gln):L-glutamine amido-ligase(ADP-forming), EC 6.3.5.7
   H2O + ATP + L-glutamine zwitterion + L-glutamyl-tRNA(Glu) <-> 2 H(+) + ADP + L-glutamate + Gln-tRNA(Gln) + phosphate  (intracellular)
   Genes: HPOK310_0514 or HPOK310_0652 or HPOK310_0921

5. Asp-tRNA(Asn):L-glutamine amido-ligase (ADP-forming), EC 6.3.5.6
   H2O + ATP + L-glutamine zwitterion + L-aspartyl-tRNA(Asn) <-> 2 H(+) + ADP + L-glutamate + Asn-tRNA(Asn) + phosphate  (intracellular)
   Genes: HPOK310_0514 or HPOK310_0652 or HPOK310_0921

6. L-Isoleucine:tRNA(Ile) ligase (AMP-forming), EC 6.1.1.5
   H(+) + diphosphate(3-) + AMP + L-isoleucyl-tRNA(Ile) <-> L-isoleucine zwitterion + ATP + tRNA(Ile)  (intracellular)
   Genes: HPOK310_1271

7. L-Histidine:tRNA(His) ligase (AMP-forming), EC 6.1.1.21
   H(+) + diphosphate(3-) + AMP + L-histidyl-tRNA(His) <-> L-histidine zwitterion + ATP + tRNA(His)  (intracellular)
   Genes: HPOK310_1086

8. L-Phenylalanine:tRNA(Ala) ligase (AMP-forming), EC 6.1.1.20
   H(+) + diphosphate(3-) + AMP + L-phenylalanyl-tRNA(Phe) <-> ATP + tRNA(Phe) + L-phenylalanine  (intracellular)
   Genes: HPOK310_0949 or HPOK310_0950

9. L-Arginine:tRNA(Arg) ligase (AMP-forming), EC 6.1.1.19
   2 H(+) + diphosphate(3-) + AMP + Arg-tRNA(Arg) <-> ATP + L-argininium(1+) + tRNA(Arg)  (intracellular)
   Genes: HPOK310_0323

10. L-Cysteine:tRNA(Cys) ligase (AMP-forming), EC 6.1.1.16
   H(+) + ATP + L-cysteine zwitterion + tRNA(Cys) <-> diphosphate(3-) + AMP + L-cysteinyl-tRNA(Cys)  (intracellular)
   Genes: HPOK310_0843

11. glycine:tRNA(Gly) ligase (AMP-forming), EC 6.1.1.14
   H(+) + diphosphate(3-) + AMP + glycyl-tRNA(Gly) <-> glycine + ATP + tRNA(Gly)  (intracellular)
   Genes: HPOK310_0910 or HPOK310_0918

12. L-Aspartate:tRNA(Asp) ligase (AMP-forming), EC 6.1.1.12, 6.1.1.23
   ATP + L-aspartate(1-) + tRNA(Asp) <-> diphosphate(3-) + AMP + L-aspartyl-tRNA(Asn)  (intracellular)
   Genes: HPOK310_0723

13. L-Serine:tRNA(Ser) ligase (AMP-forming), EC 6.1.1.11
   H(+) + diphosphate(3-) + AMP + L-seryl-tRNA(Ser) <-> ATP + L-serine + tRNA(Ser)  (intracellular)
   Genes: HPOK310_1329

14. L-Methionine:tRNAMet ligase (AMP-forming), EC 6.1.1.10
   H(+) + diphosphate(3-) + AMP + Met-tRNA(Met) <-> ATP + L-methionine zwitterion + tRNA(Met)  (intracellular)
   Genes: HPOK310_0938

15. L-Valine:tRNAVal ligase (AMP-forming), EC 6.1.1.9
   H(+) + diphosphate(3-) + AMP + L-valyl-tRNA(Val) <-> L-valine zwitterion + ATP + tRNA(Val)  (intracellular)
   Genes: HPOK310_1049

16. L-Alanine:tRNA(Ala) ligase (AMP-forming), EC 6.1.1.7
   H(+) + diphosphate(3-) + AMP + Ala-tRNA(Ala) <-> ATP + L-alanine zwitterion + tRNA(Ala)  (intracellular)
   Genes: HPOK310_1134

17. L-Lysine:tRNALys ligase (AMP-forming), EC 6.1.1.6
   H(+) + ATP + L-lysinium(1+) + MNXM95609 <-> diphosphate(3-) + AMP + L-lysyl-tRNA(Lys)  (intracellular)
   Genes: HPOK310_0188

18. L-Leucine:tRNA(Leu) ligase (AMP-forming), EC 6.1.1.4
   H(+) + diphosphate(3-) + AMP + Leu-tRNA(Leu) <-> L-leucine zwitterion + ATP + tRNA(Leu)  (intracellular)
   Genes: HPOK310_1451

19. L-Threonine:tRNA(Thr) ligase (AMP-forming), EC 6.1.1.3
   H(+) + diphosphate(3-) + AMP + L-threonyl-tRNA(Thr) <-> L-threonine zwitterion + ATP + tRNA(Thr)  (intracellular)
   Genes: HPOK310_0132

20. L-Tryptophan -tRNA(Trp) ligase (AMP-forming), EC 6.1.1.2
   H(+) + diphosphate(3-) + AMP + L-tryptophyl-tRNA(Trp) <-> ATP + tRNA(Trp) + L-tryptophan zwitterion  (intracellular)
   Genes: HPOK310_1146

21. L-Tyrosine:tRNA(Tyr) ligase (AMP-forming), EC 6.1.1.1
   H(+) + diphosphate(3-) + AMP + L-tyrosyl-tRNA(Tyr) <-> ATP + L-tyrosine zwitterion + tRNA(Tyr)  (intracellular)
   Genes: HPOK310_0569

22. L-proline:tRNA(Pro) ligase (AMP-forming), EC 6.1.1.15
   H(+) + diphosphate(3-) + AMP + L-prolyl-tRNA(Pro) <-> L-proline + ATP + tRNA(Pro)  (intracellular)
   Genes: HPOK310_0243

23. 10-Formyltetrahydrofolate:L-methionyl-tRNA N-formyltransferase, EC 2.1.2.9
   (6S)-5,6,7,8-tetrahydrofolate + N-formylmethionyl-tRNA(fMet) <-> 10-formyltetrahydrofolate(2-) + Met-tRNA(Met)  (intracellular)
   Genes: HPOK310_1038

Genes: HPOK310_1363, HPOK310_1038, HPOK310_0457, HPOK310_0637, HPOK310_1271, HPOK310_1086, HPOK310_0949, HPOK310_0950, HPOK310_0323, HPOK310_0843, HPOK310_0910, HPOK310_0918, HPOK310_0723, HPOK310_1329, HPOK310_0938, HPOK310_1049, HPOK310_1134, HPOK310_0188, HPOK310_1451, HPOK310_0132, HPOK310_1146, HPOK310_0569, HPOK310_0243, HPOK310_0514, HPOK310_0652, HPOK310_0921

Subsystem: Aminoacyl-tRNA biosynthesis